Pathway: Terpenoid backbone biosynthesis - Salinarchaeum sp. IM2453
KEGG pathway saim00900
Organism: Salinarchaeum sp. IM2453 (Prokaryotes > Archaea > Methanobacteriota > Salinarchaeum)
Derived from the reference map by orthology, which does not show that the pathway is active here.
Class: Metabolism > Metabolism of terpenoids and polyketides

Terpenoids, also known as isoprenoids, are a large class of natural products consisting of isoprene (C5) units. There are two biosynthetic pathways, the mevalonate pathway and the non-mevalonate pathway or the MEP/DOXP pathway, for the terpenoid building blocks: isopentenyl diphosphate (IPP) and dimethylallyl diphosphate (DMAPP). The action of prenyltransferases then generates higher-order building blocks: geranyl diphosphate (GPP), farsenyl diphosphate (FPP), and geranylgeranyl diphosphate (GGPP), which are the precursors of monoterpenoids (C10), sesquiterpenoids (C15), and diterpenoids (C20), respectively. Condensation of these building blocks gives rise to the precursors of sterols (C30) and carotenoids (C40). The MEP/DOXP pathway is absent in higher animals and fungi, but in green plants the MEP/DOXP and mevalonate pathways co-exist in separate cellular compartments. The MEP/DOXP pathway, operating in the plastids, is responsible for the formation of essential oil monoterpenes and linalyl acetate, some sesquiterpenes, diterpenes, and carotenoids and phytol. The mevalonate pathway, operating in the cytosol, gives rise to triterpenes, sterols, and most sesquiterpenes.

C5 isoprenoid biosynthesis, mevalonate pathway, archaea (module M00849, complete in this genome)
Step 1: Acetyl-CoA <=> Acetoacetyl-CoA. 2 Acetyl-CoA <=> CoA + Acetoacetyl-CoA (R00238, EC 2.3.1.9). Catalysed by acetyl-CoA C-acetyltransferase: K0C01_10980, K0C01_12345, K0C01_12460.
Step 2: Acetoacetyl-CoA + Acetyl-CoA => (S)-3-Hydroxy-3-methylglutaryl-CoA. (S)-3-Hydroxy-3-methylglutaryl-CoA + CoA <=> Acetyl-CoA + H2O + Acetoacetyl-CoA (R01978, EC 2.3.3.10). Catalysed by hydroxymethylglutaryl-CoA synthase: K0C01_07410.
Step 3: (S)-3-Hydroxy-3-methylglutaryl-CoA => (R)-Mevalonate. (R)-Mevalonate + CoA + 2 NADP+ <=> (S)-3-Hydroxy-3-methylglutaryl-CoA + 2 NADPH + 2 H+ (R02082, EC 1.1.1.34). Catalysed by hydroxymethylglutaryl-CoA reductase (NADPH): hmgA (K0C01_04905).
Step 4: (R)-Mevalonate => (R)-5-Phosphomevalonate. ATP + (R)-Mevalonate <=> ADP + (R)-5-Phosphomevalonate (R02245, EC 2.7.1.36). Catalysed by mevalonate kinase: mvk (K0C01_08355).
Step 5: (R)-5-Phosphomevalonate => trans-Anhydromevalonate 5-phosphate. Reaction R12894. No gene is listed for this step.
Step 6: trans-Anhydromevalonate 5-phosphate => Isopentenyl phosphate. Reaction R12895. No gene is listed for this step.
  Alternative to steps 5-6: (R)-5-Phosphomevalonate => Isopentenyl phosphate. (R)-5-Phosphomevalonate + ATP <=> Isopentenyl phosphate + ADP + Orthophosphate + CO2 (R10561, EC 4.1.1.99). Catalysed by phosphomevalonate decarboxylase: K0C01_09265.
Step 7: From the product of step 3: (R)-Mevalonate => (R)-Mevalonate 3-phosphate. Reaction R10779. No gene is listed for this step.
Step 8: (R)-Mevalonate 3-phosphate => (R)-Mevalonate 3,5-bisphosphate. Reaction R10780. No gene is listed for this step.
Step 9: (R)-Mevalonate 3,5-bisphosphate => Isopentenyl phosphate. Reaction R10781. No gene is listed for this step.
Step 10: Isopentenyl phosphate => Isopentenyl diphosphate. ATP + Isopentenyl phosphate <=> ADP + Isopentenyl diphosphate (R10093, EC 2.7.4.26). Catalysed by isopentenyl phosphate kinase: K0C01_08360.
Step 11: Isopentenyl diphosphate <=> Dimethylallyl diphosphate (R01123, EC 5.3.3.2). Catalysed by isopentenyl-diphosphate Delta-isomerase: fni (K0C01_03800), idi (K0C01_04265).

C10-C20 isoprenoid biosynthesis, bacteria (module M00364, complete in this genome)
Step 1: Dimethylallyl diphosphate + Isopentenyl diphosphate => Geranyl diphosphate. Dimethylallyl diphosphate + Isopentenyl diphosphate <=> Diphosphate + Geranyl diphosphate (R01658, EC 2.5.1.1). Catalysed by geranylgeranyl diphosphate synthase, type I: K0C01_06225, K0C01_08370, K0C01_09415.
Step 2: Geranyl diphosphate + Isopentenyl diphosphate => trans,trans-Farnesyl diphosphate. Geranyl diphosphate + Isopentenyl diphosphate <=> Diphosphate + trans,trans-Farnesyl diphosphate (R02003, EC 2.5.1.10). Catalysed by geranylgeranyl diphosphate synthase, type I: K0C01_06225, K0C01_08370, K0C01_09415.
Step 3: trans,trans-Farnesyl diphosphate + Isopentenyl diphosphate => Geranylgeranyl diphosphate. trans,trans-Farnesyl diphosphate + Isopentenyl diphosphate <=> Diphosphate + Geranylgeranyl diphosphate (R02061, EC 2.5.1.29). Catalysed by geranylgeranyl diphosphate synthase, type I: K0C01_06225, K0C01_08370, K0C01_09415.

Further reactions
  trans,trans-Farnesyl diphosphate => di-trans,poly-cis-Undecaprenyl diphosphate. trans,trans-Farnesyl diphosphate + 8 Isopentenyl diphosphate <=> di-trans,poly-cis-Undecaprenyl diphosphate + 8 Diphosphate (R06447, EC 2.5.1.31). Catalysed by undecaprenyl diphosphate synthase: K0C01_01420.
  Geranylgeranyl diphosphate => tritrans,heptacis-Undecaprenyl diphosphate. Geranylgeranyl diphosphate + 7 Isopentenyl diphosphate <=> 7 Diphosphate + tritrans,heptacis-Undecaprenyl diphosphate (R09730, EC 2.5.1.89). Catalysed by tritrans,polycis-undecaprenyl-diphosphate synthase [geranylgeranyl-diphosphate specific]: uppS (K0C01_03025).

Modules complete in this genome
  C10-C20 isoprenoid biosynthesis, bacteria (M00364)
  C10-C20 isoprenoid biosynthesis, archaea (M00365)
  C5 isoprenoid biosynthesis, mevalonate pathway, archaea (M00849)
